Glycerophospholipid metabolism in Bacteroidales bacterium UBA3543
Subsystem of 1950488.0 (lanl/friendlyNets), a genome-scale metabolic model of Bacteroidales bacterium UBA3543. It holds 3 reactions and 2 genes.
The model file names no subsystems; reactions are grouped by the subsystem or pathway that their identifiers have in BiGG, VMH, KEGG or MetaCyc, so a group may be only a fragment of its pathway.

- NADP + Glycerol-3-phosphate <-> NADPH + H+ + Glycerone-phosphate in the cytosol. sn-Glycerol-3-phosphate:NADP+ 2-oxidoreductase (EC 1.1.1.94), encoded by MDA3822087.1.
- NAD + Glycerol-3-phosphate <-> NADH + H+ + Glycerone-phosphate in the cytosol. sn-Glycerol-3-phosphate:NAD+ 2-oxidoreductase (EC 1.1.1.8, 1.1.1.94), encoded by MDA3822087.1.
- FAD + H+ + Glycerol-3-phosphate <-> Glycerone-phosphate + FADH2 in the cytosol. sn-Glycerol-3-phosphate:(acceptor) 2-oxidoreductase (EC 1.1.5.3, 1.1.99.5), encoded by MDA3821219.1.